One subsystem of KBase model GCF_000018105.1, a genome-scale metabolic model of Acaryochloris marina MBIC11017: 86 reactions and 18 genes.
The model file names no subsystems; reactions are grouped by the subsystem or pathway that their identifiers have in BiGG, VMH, KEGG or MetaCyc, so a group may be only a fragment of its pathway.

- H2O + 1-Acyl-sn-glycero-3-phosphoethanolamine hexadec-9-enoyl <-> H+ + Glycerophosphoethanolamine + hexadecenoate in the cytosol. Lysophospholipase L1 (2-acylglycerophosphoethanolamine, n-C16:1) (periplasm) (EC 3.1.1.5), encoded by AM1_RS34805 and AM1_RS26860 and AM1_RS06440 and AM1_RS37310 and AM1_RS09605.
- H2O + 2-Acyl-sn-glycero-3-phosphoethanolamine dodecanoyl <-> H+ + Glycerophosphoethanolamine + ddca in the cytosol. Lysophospholipase L2 (2-acylglycerophosphoethanolamine, n-C12:0) (EC 3.1.1.5), encoded by AM1_RS34805 and AM1_RS26860 and AM1_RS06440 and AM1_RS37310 and AM1_RS09605.
- H2O + L-2-Lysophosphatidylethanolamine <-> H+ + Glycerophosphoethanolamine + octadecenoate in the cytosol. Lysophospholipase L1 (2-acylglycerophosphoethanolamine, n-C18:1) (periplasm) (EC 3.1.1.5), encoded by AM1_RS34805 and AM1_RS26860 and AM1_RS06440 and AM1_RS37310 and AM1_RS09605.
- H2O + 2-Acyl-sn-glycero-3-phosphoethanolamine (n-C16:0) <-> H+ + Palmitate + Glycerophosphoethanolamine in the cytosol. Lysophospholipase L2 (2-acylglycerophosphoethanolamine, n-C16:0) (EC 3.1.1.5), encoded by AM1_RS34805 and AM1_RS26860 and AM1_RS06440 and AM1_RS37310 and AM1_RS09605.
- H2O + 1-hexadecanoyl-sn-glycerol 3-phosphate <-> 2 H+ + Glycerol-3-phosphate + Palmitate in the cytosol. Lysophospholipase L1 (2-acylglycerophosphotidate, n-C16:0) (periplasm) (EC 3.1.1.5), encoded by AM1_RS34805 and AM1_RS26860 and AM1_RS06440 and AM1_RS37310 and AM1_RS09605.
- H2O + 2-dodecanoyl-sn-glycerol 3-phosphate <-> 2 H+ + Glycerol-3-phosphate + ddca in the cytosol. Lysophospholipase L2 (2-acylglycerophosphotidate, n-C12:0) (EC 3.1.1.5), encoded by AM1_RS34805 and AM1_RS26860 and AM1_RS06440 and AM1_RS37310 and AM1_RS09605.
- H2O + 1-dodecanoyl-sn-glycerol 3-phosphate <-> H+ + Glycerol-3-phosphate + ddca in the cytosol. Lysophospholipase L1 (2-acylglycerophosphotidate, n-C12:0) (periplasm) (EC 3.1.1.5), encoded by AM1_RS34805 and AM1_RS26860 and AM1_RS06440 and AM1_RS37310 and AM1_RS09605.
- H2O + 2-octadec-11-enoyl-sn-glycerol 3-phosphate <-> 2 H+ + Glycerol-3-phosphate + octadecenoate in the cytosol. Lysophospholipase L2 (2-acylglycerophosphotidate, n-C18:1) (EC 3.1.1.5), encoded by AM1_RS34805 and AM1_RS26860 and AM1_RS06440 and AM1_RS37310 and AM1_RS09605.
- H2O + 1-octadec-11-enoyl-sn-glycerol 3-phosphate <-> 2 H+ + Glycerol-3-phosphate + octadecenoate in the cytosol. Lysophospholipase L1 (2-acylglycerophosphotidate, n-C18:1) (periplasm) (EC 3.1.1.5), encoded by AM1_RS34805 and AM1_RS26860 and AM1_RS06440 and AM1_RS37310 and AM1_RS09605.
- NADP + Glycerol-3-phosphate <-> NADPH + H+ + Glycerone-phosphate in the cytosol. sn-Glycerol-3-phosphate:NADP+ 2-oxidoreductase (EC 1.1.1.94), encoded by AM1_RS21630. KEGG R00844.
- NAD + Glycerol-3-phosphate <-> NADH + H+ + Glycerone-phosphate in the cytosol. sn-Glycerol-3-phosphate:NAD+ 2-oxidoreductase (EC 1.1.1.8, 1.1.1.94), encoded by AM1_RS21630. KEGG R00842.
- FAD + H+ + Glycerol-3-phosphate <-> Glycerone-phosphate + FADH2 in the cytosol. sn-Glycerol-3-phosphate:(acceptor) 2-oxidoreductase (EC 1.1.5.3, 1.1.99.5), encoded by AM1_RS12220. KEGG R00848.
- H+ + Glycerol-3-phosphate + Octadecanoyl-ACP -> ACP + 1-octadecanoyl-sn-glycerol 3-phosphate in the cytosol. glycerol-3-phosphate acyltransferase (C18:0) (EC 2.3.1.15), encoded by AM1_RS02880 and AM1_RS19165.
- H2O + 1-octadecanoyl-sn-glycerol 3-phosphate <-> H+ + Glycerol-3-phosphate + ocdca in the cytosol. Lysophospholipase L1 (2-acylglycerophosphotidate, n-C18:0) (periplasm) (EC 3.1.1.5), encoded by AM1_RS34805 and AM1_RS26860 and AM1_RS06440 and AM1_RS37310 and AM1_RS09605.
- Glycerol-3-phosphate + CDP-1,2-dihexadecanoylglycerol <-> CMP + Phosphatidylglycerophosphate dihexadecanoyl in the cytosol. Phosphatidylglycerol synthase (n-C16:0) (EC 2.7.8.5), encoded by AM1_RS02300 and AM1_RS07560.
- Glycerol-3-phosphate + CDP-1,2-dioctadec-11-enoylglycerol <-> CMP + Phosphatidylglycerophosphate dioctadec-11-enoyl in the cytosol. Phosphatidylglycerol synthase (n-C18:1) (EC 2.7.8.5), encoded by AM1_RS02300 and AM1_RS07560.
- H2O + 2-octadecanoyl-sn-glycerol 3-phosphate <-> 2 H+ + Glycerol-3-phosphate + ocdca in the cytosol. Lysophospholipase L2 (2-acylglycerophosphotidate, n-C18:0) (EC 3.1.1.5), encoded by AM1_RS34805 and AM1_RS26860 and AM1_RS06440 and AM1_RS37310 and AM1_RS09605.
- H2O + 2-hexadec-9-enoyl-sn-glycerol 3-phosphate <-> 2 H+ + Glycerol-3-phosphate + hexadecenoate in the cytosol. Lysophospholipase L2 (2-acylglycerophosphotidate, n-C16:1) (EC 3.1.1.5), encoded by AM1_RS34805 and AM1_RS26860 and AM1_RS06440 and AM1_RS37310 and AM1_RS09605.
- Glycerol-3-phosphate + Dodecanoyl-ACP -> ACP + 1-dodecanoyl-sn-glycerol 3-phosphate in the cytosol. glycerol-3-phosphate acyltransferase (C12:0) (EC 2.3.1.15), encoded by AM1_RS02880 and AM1_RS19165.
- H+ + Dodecanoyl-ACP + 1-dodecanoyl-sn-glycerol 3-phosphate -> ACP + 1,2-didodecanoyl-sn-glycerol 3-phosphate in the cytosol. 1-tetradecanoyl-sn-glycerol 3-phosphate O-acyltransferase (n-C12:0) (EC 2.3.1.51), encoded by AM1_RS15020 and AM1_RS15930.
- CTP + 1,2-didodecanoyl-sn-glycerol 3-phosphate <-> PPi + H+ + CDP-1,2-didodecanoylglycerol in the cytosol. CDP-diacylglycerol synthetase (n-C12:0) (EC 2.7.7.41), encoded by AM1_RS05120.
- Glycerol-3-phosphate + CDP-1,2-didodecanoylglycerol <-> CMP + Phosphatidylglycerophosphate didodecanoyl in the cytosol. Phosphatidylglycerol synthase (n-C12:0) (EC 2.7.8.5), encoded by AM1_RS02300 and AM1_RS07560.
- ATP + 1,2-Diacyl-sn-glycerol didodecanoyl <-> ADP + 1,2-didodecanoyl-sn-glycerol 3-phosphate in the cytosol. diacylglycerol kinase (n-C12:0) (EC 2.7.1.107), encoded by AM1_RS06380.
- Glycerol-3-phosphate + CDP-1,2-dioctadecanoylglycerol <-> CMP + Phosphatidylglycerophosphate dioctadecanoyl in the cytosol. Phosphatidylglycerol synthase (n-C18:0) (EC 2.7.8.5), encoded by AM1_RS02300 and AM1_RS07560.
- H2O + Phosphatidylglycerophosphate dioctadecanoyl -> Phosphate + H+ + Phosphatidylglycerol dioctadecanoyl in the cytosol. phosphatidylglycerol phosphate phosphatase (n-C18:0) (EC 3.1.3.27), no gene assigned.
- H2O + 2-hexadecanoyl-sn-glycerol 3-phosphate <-> 2 H+ + Glycerol-3-phosphate + Palmitate in the cytosol. Lysophospholipase L2 (2-acylglycerophosphotidate, n-C16:0) (EC 3.1.1.5), encoded by AM1_RS34805 and AM1_RS26860 and AM1_RS06440 and AM1_RS37310 and AM1_RS09605.
- Glycerol-3-phosphate + Myristoyl-ACP -> ACP + 1-tetradecanoyl-sn-glycerol 3-phosphate in the cytosol. glycerol-3-phosphate acyltransferase (C14:0) (EC 2.3.1.15), encoded by AM1_RS02880 and AM1_RS19165.
- H+ + Myristoyl-ACP + 1-tetradecanoyl-sn-glycerol 3-phosphate -> ACP + 1,2-ditetradecanoyl-sn-glycerol 3-phosphate in the cytosol. 1-tetradecanoyl-sn-glycerol 3-phosphate O-acyltransferase (n-C14:0) (EC 2.3.1.51), encoded by AM1_RS15020 and AM1_RS15930.
- CTP + 1,2-ditetradecanoyl-sn-glycerol 3-phosphate <-> PPi + H+ + CDP-1,2-ditetradecanoylglycerol in the cytosol. CDP-diacylglycerol synthetase (n-C14:0) (EC 2.7.7.41), encoded by AM1_RS05120.
- Glycerol-3-phosphate + CDP-1,2-ditetradecanoylglycerol <-> CMP + Phosphatidylglycerophosphate ditetradecanoyl in the cytosol. Phosphatidylglycerol synthase (n-C14:0) (EC 2.7.8.5), encoded by AM1_RS02300 and AM1_RS07560.
- ATP + 1,2-Diacyl-sn-glycerol ditetradecanoyl <-> ADP + 1,2-ditetradecanoyl-sn-glycerol 3-phosphate in the cytosol. diacylglycerol kinase (n-C14:0) (EC 2.7.1.107), encoded by AM1_RS06380.
- H2O + 1-tetradecanoyl-sn-glycerol 3-phosphate <-> H+ + Glycerol-3-phosphate + Myristic acid in the cytosol. Lysophospholipase L1 (2-acylglycerophosphotidate, n-C14:0) (periplasm) (EC 3.1.1.5), encoded by AM1_RS34805 and AM1_RS26860 and AM1_RS06440 and AM1_RS37310 and AM1_RS09605.
- 2 H+ + Glycerol-3-phosphate + Octadecenoyl-ACP -> ACP + 1-octadec-11-enoyl-sn-glycerol 3-phosphate in the cytosol. glycerol-3-phosphate acyltransferase (C18:1) (EC 2.3.1.15), encoded by AM1_RS02880 and AM1_RS19165.
- H+ + Octadecenoyl-ACP + 1-octadec-11-enoyl-sn-glycerol 3-phosphate -> ACP + 1,2-dioctadec-11-enoyl-sn-glycerol 3-phosphate in the cytosol. 1-octadec-7-enoyl-sn-glycerol 3-phosphate O-acyltransferase (n-C18:1) (EC 2.3.1.51), encoded by AM1_RS15020 and AM1_RS15930.
- ATP + 1,2-Diacyl-sn-glycerol dioctadec-11-enoyl <-> ADP + 1,2-dioctadec-11-enoyl-sn-glycerol 3-phosphate in the cytosol. diacylglycerol kinase (n-C18:1) (EC 2.7.1.107), encoded by AM1_RS06380.
- CTP + 1,2-dioctadec-11-enoyl-sn-glycerol 3-phosphate <-> PPi + H+ + CDP-1,2-dioctadec-11-enoylglycerol in the cytosol. CDP-diacylglycerol synthetase (n-C18:1) (EC 2.7.7.41), encoded by AM1_RS05120.
- Glycerol-3-phosphate + CDP-1,2-ditetradec-7-enoylglycerol <-> CMP + Phosphatidylglycerophosphate ditetradec-7-enoyl in the cytosol. Phosphatidylglycerol synthase (n-C14:1) (EC 2.7.8.5), encoded by AM1_RS02300 and AM1_RS07560.
- H2O + 2-tetradecanoyl-sn-glycerol 3-phosphate <-> 2 H+ + Glycerol-3-phosphate + Myristic acid in the cytosol. Lysophospholipase L2 (2-acylglycerophosphotidate, n-C14:0) (EC 3.1.1.5), encoded by AM1_RS34805 and AM1_RS26860 and AM1_RS06440 and AM1_RS37310 and AM1_RS09605.
- 2 H+ + Glycerol-3-phosphate + Tetradecenoyl-ACP -> ACP + 1-tetradec-7-enoyl-sn-glycerol 3-phosphate in the cytosol. glycerol-3-phosphate acyltransferase (C14:1) (EC 2.3.1.15), encoded by AM1_RS02880 and AM1_RS19165.
- H2O + 1-tetradec-7-enoyl-sn-glycerol 3-phosphate -> 2 H+ + Glycerol-3-phosphate + tetradecenoate in the cytosol. Lysophospholipase L1 (2-acylglycerophosphotidate, n-C14:1) (periplasm) (EC 3.1.1.5), encoded by AM1_RS34805 and AM1_RS26860 and AM1_RS06440 and AM1_RS37310 and AM1_RS09605.
- 2 H+ + Glycerol-3-phosphate + Hexadecenoyl-ACP -> ACP + 1-hexadec-9-enoyl-sn-glycerol 3-phosphate in the cytosol. glycerol-3-phosphate acyltransferase (C16:1) (EC 2.3.1.15), encoded by AM1_RS02880 and AM1_RS19165.
- H+ + Hexadecenoyl-ACP + 1-hexadec-9-enoyl-sn-glycerol 3-phosphate -> ACP + 1,2-dihexadec-9-enoyl-sn-glycerol 3-phosphate in the cytosol. 1-hexadec-7-enoyl-sn-glycerol 3-phosphate O-acyltransferase (n-C16:1) (EC 2.3.1.51), encoded by AM1_RS15020 and AM1_RS15930.
- CTP + 1,2-dihexadec-9-enoyl-sn-glycerol 3-phosphate <-> PPi + H+ + CDP-1,2-dihexadec-9-enoylglycerol in the cytosol. CDP-diacylglycerol synthetase (n-C16:1) (EC 2.7.7.41), encoded by AM1_RS05120.
- Glycerol-3-phosphate + CDP-1,2-dihexadec-9-enoylglycerol <-> CMP + Phosphatidylglycerophosphate dihexadec-9-enoyl in the cytosol. Phosphatidylglycerol synthase (n-C16:1) (EC 2.7.8.5), encoded by AM1_RS02300 and AM1_RS07560.
- ATP + 1,2-Diacyl-sn-glycerol dihexadec-9-enoyl <-> ADP + 1,2-dihexadec-9-enoyl-sn-glycerol 3-phosphate in the cytosol. diacylglycerol kinase (n-C16:1) (EC 2.7.1.107), encoded by AM1_RS06380.
- H2O + 1-hexadec-9-enoyl-sn-glycerol 3-phosphate <-> 2 H+ + Glycerol-3-phosphate + hexadecenoate in the cytosol. Lysophospholipase L1 (2-acylglycerophosphotidate, n-C16:1) (periplasm) (EC 3.1.1.5), encoded by AM1_RS34805 and AM1_RS26860 and AM1_RS06440 and AM1_RS37310 and AM1_RS09605.
- 2 H+ + Glycerol-3-phosphate + Palmitoyl-ACP -> ACP + 1-hexadecanoyl-sn-glycerol 3-phosphate in the cytosol. glycerol-3-phosphate acyltransferase (C16:0) (EC 2.3.1.15), encoded by AM1_RS02880 and AM1_RS19165.
- H+ + Palmitoyl-ACP + 1-hexadecanoyl-sn-glycerol 3-phosphate -> ACP + 1,2-dihexadecanoyl-sn-glycerol 3-phosphate in the cytosol. 1-hexadecanoyl-sn-glycerol 3-phosphate O-acyltransferase (n-C16:0) (EC 2.3.1.51), encoded by AM1_RS15020 and AM1_RS15930.
- ATP + 1,2-Diacyl-sn-glycerol dihexadecanoyl <-> ADP + 1,2-dihexadecanoyl-sn-glycerol 3-phosphate in the cytosol. diacylglycerol kinase (n-C16:0) (EC 2.7.1.107), encoded by AM1_RS06380.
- CTP + 1,2-dihexadecanoyl-sn-glycerol 3-phosphate <-> PPi + H+ + CDP-1,2-dihexadecanoylglycerol in the cytosol. CDP-diacylglycerol synthetase (n-C16:0) (EC 2.7.7.41), encoded by AM1_RS05120.
- H2O + 1-Acyl-sn-glycero-3-phosphoglycerol hexadec-9-enoyl <-> H+ + Glycerophosphoglycerol + hexadecenoate in the cytosol. Lysophospholipase L1 (2-acylglycerophosphoglycerol, n-C16:1) (periplasm) (EC 3.1.1.5), encoded by AM1_RS34805 and AM1_RS26860 and AM1_RS06440 and AM1_RS37310 and AM1_RS09605.
- H2O + Glycerophosphoglycerol -> H+ + Glycerol-3-phosphate + Glycerol in the cytosol. Glycerophosphodiester phosphodiesterase (Glycerophosphoglycerol) (EC 3.1.4.46), encoded by AM1_RS24465 and AM1_RS38245 and AM1_RS05620.
- H2O + 2-Acyl-sn-glycero-3-phosphoglycerol dodecanoyl <-> H+ + ddca + Glycerophosphoglycerol in the cytosol. Lysophospholipase L2 (2-acylglycerophosphoglycerol, n-C12:0) (EC 3.1.1.5), encoded by AM1_RS34805 and AM1_RS26860 and AM1_RS06440 and AM1_RS37310 and AM1_RS09605.
- H2O + 1-Acyl-sn-glycero-3-phosphoethanolamine dodecanoyl <-> H+ + Glycerophosphoethanolamine + ddca in the cytosol. Lysophospholipase L1 (2-acylglycerophosphoethanolamine, n-C12:0) (periplasm) (EC 3.1.1.5), encoded by AM1_RS34805 and AM1_RS26860 and AM1_RS06440 and AM1_RS37310 and AM1_RS09605.
- H2O + 2-Acyl-sn-glycero-3-phosphoethanolamine octadec-11-enoyl <-> H+ + Glycerophosphoethanolamine + octadecenoate in the cytosol. Lysophospholipase L2 (2-acylglycerophosphoethanolamine, n-C18:1) (EC 3.1.1.5), encoded by AM1_RS34805 and AM1_RS26860 and AM1_RS06440 and AM1_RS37310 and AM1_RS09605.
- H2O + 2-Acyl-sn-glycero-3-phosphoethanolamine tetradecanoyl <-> H+ + Glycerophosphoethanolamine + Myristic acid in the cytosol. Lysophospholipase L2 (2-acylglycerophosphoethanolamine, n-C14:0) (EC 3.1.1.5), encoded by AM1_RS34805 and AM1_RS26860 and AM1_RS06440 and AM1_RS37310 and AM1_RS09605.
- H2O + 2-Acyl-sn-glycero-3-phosphoethanolamine (n-C18:0) <-> H+ + Glycerophosphoethanolamine + ocdca in the cytosol. Lysophospholipase L2 (2-acylglycerophosphoethanolamine, n-C18:0) (EC 3.1.1.5), encoded by AM1_RS34805 and AM1_RS26860 and AM1_RS06440 and AM1_RS37310 and AM1_RS09605.
- H2O + 1-Acyl-sn-glycero-3-phosphoethanolamine tetradecanoyl <-> H+ + Glycerophosphoethanolamine + Myristic acid in the cytosol. Lysophospholipase L1 (2-acylglycerophosphoethanolamine, n-C14:0) (periplasm) (EC 3.1.1.5), encoded by AM1_RS34805 and AM1_RS26860 and AM1_RS06440 and AM1_RS37310 and AM1_RS09605.
- H2O + Glycerophosphoethanolamine -> H+ + Glycerol-3-phosphate + Aminoethanol in the cytosol. sn-Glycero-3-phosphoethanolamine glycerophosphohydrolase (EC 3.1.4.2, 3.1.4.46), encoded by AM1_RS05620 and AM1_RS24465 and AM1_RS38245. KEGG R01470.
- H2O + 1-Acyl-sn-glycero-3-phosphoethanolamine hexadecanoyl <-> H+ + Palmitate + Glycerophosphoethanolamine in the cytosol. Lysophospholipase L1 (2-acylglycerophosphoethanolamine, n-C16:0) (periplasm) (EC 3.1.1.5), encoded by AM1_RS34805 and AM1_RS26860 and AM1_RS06440 and AM1_RS37310 and AM1_RS09605.
- H2O + 1-Acyl-sn-glycero-3-phosphoglycerol hexadecanoyl <-> H+ + Palmitate + Glycerophosphoglycerol in the cytosol. Lysophospholipase L1 (2-acylglycerophosphoglycerol, n-C16:0) (periplasm) (EC 3.1.1.5), encoded by AM1_RS34805 and AM1_RS26860 and AM1_RS06440 and AM1_RS37310 and AM1_RS09605.
- H2O + 2-Acyl-sn-glycero-3-phosphoglycerol hexadecanoyl <-> H+ + Palmitate + Glycerophosphoglycerol in the cytosol. Lysophospholipase L2 (2-acylglycerophosphoglycerol, n-C16:0) (EC 3.1.1.5), encoded by AM1_RS34805 and AM1_RS26860 and AM1_RS06440 and AM1_RS37310 and AM1_RS09605.
- H2O + 1-Acyl-sn-glycero-3-phosphoglycerol octadecanoyl <-> H+ + ocdca + Glycerophosphoglycerol in the cytosol. Lysophospholipase L1 (2-acylglycerophosphoglycerol, n-C18:0) (periplasm) (EC 3.1.1.5), encoded by AM1_RS34805 and AM1_RS26860 and AM1_RS06440 and AM1_RS37310 and AM1_RS09605.
- H2O + 2-Acyl-sn-glycero-3-phosphoglycerol octadecanoyl <-> H+ + ocdca + Glycerophosphoglycerol in the cytosol. Lysophospholipase L2 (2-acylglycerophosphoglycerol, n-C18:0) (EC 3.1.1.5), encoded by AM1_RS34805 and AM1_RS26860 and AM1_RS06440 and AM1_RS37310 and AM1_RS09605.
- H2O + 1-Acyl-sn-glycero-3-phosphoglycerol tetradec-7-enoyl <-> H+ + Glycerophosphoglycerol + tetradecenoate in the cytosol. Lysophospholipase L1 (2-acylglycerophosphoglycerol, n-C14:1) (periplasm) (EC 3.1.1.5), encoded by AM1_RS34805 and AM1_RS26860 and AM1_RS06440 and AM1_RS37310 and AM1_RS09605.
- H2O + 2-Acyl-sn-glycero-3-phosphoglycerol tetradecanoyl <-> H+ + Glycerophosphoglycerol + Myristic acid in the cytosol. Lysophospholipase L2 (2-acylglycerophosphoglycerol, n-C14:0) (EC 3.1.1.5), encoded by AM1_RS34805 and AM1_RS26860 and AM1_RS06440 and AM1_RS37310 and AM1_RS09605.
- H2O + 2-Acyl-sn-glycero-3-phosphoglycerol octadec-11-enoyl <-> H+ + Glycerophosphoglycerol + octadecenoate in the cytosol. Lysophospholipase L2 (2-acylglycerophosphoglycerol, n-C18:1) (EC 3.1.1.5), encoded by AM1_RS34805 and AM1_RS26860 and AM1_RS06440 and AM1_RS37310 and AM1_RS09605.
- H2O + 1-Acyl-sn-glycero-3-phosphoglycerol dodecanoyl <-> H+ + ddca + Glycerophosphoglycerol in the cytosol. Lysophospholipase L1 (2-acylglycerophosphoglycerol, n-C12:0) (periplasm) (EC 3.1.1.5), encoded by AM1_RS34805 and AM1_RS26860 and AM1_RS06440 and AM1_RS37310 and AM1_RS09605.
- H2O + 1-Acyl-sn-glycero-3-phosphoglycerol tetradecanoyl <-> H+ + Glycerophosphoglycerol + Myristic acid in the cytosol. Lysophospholipase L1 (2-acylglycerophosphoglycerol, n-C14:0) (periplasm) (EC 3.1.1.5), encoded by AM1_RS34805 and AM1_RS26860 and AM1_RS06440 and AM1_RS37310 and AM1_RS09605.
- H2O + 1-Acyl-sn-glycero-3-phosphoglycerol octadec-11-enoyl <-> H+ + Glycerophosphoglycerol + octadecenoate in the cytosol. Lysophospholipase L1 (2-acylglycerophosphoglycerol, n-C18:1) (periplasm) (EC 3.1.1.5), encoded by AM1_RS34805 and AM1_RS26860 and AM1_RS06440 and AM1_RS37310 and AM1_RS09605.
- H2O + 2-Acyl-sn-glycero-3-phosphoglycerol hexadec-9-enoyl <-> H+ + Glycerophosphoglycerol + hexadecenoate in the cytosol. Lysophospholipase L2 (2-acylglycerophosphoglycerol, n-C16:1) (EC 3.1.1.5), encoded by AM1_RS34805 and AM1_RS26860 and AM1_RS06440 and AM1_RS37310 and AM1_RS09605.
- H2O + 2-Acyl-sn-glycero-3-phosphoethanolamine hexadec-9-enoyl <-> H+ + Glycerophosphoethanolamine + hexadecenoate in the cytosol. Lysophospholipase L2 (2-acylglycerophosphoethanolamine, n-C16:1) (EC 3.1.1.5), encoded by AM1_RS34805 and AM1_RS26860 and AM1_RS06440 and AM1_RS37310 and AM1_RS09605.
- H2O + 1-Acyl-sn-glycero-3-phosphoethanolamine tetradec-7-enoyl <-> H+ + Glycerophosphoethanolamine + tetradecenoate in the cytosol. Lysophospholipase L1 (2-acylglycerophosphoethanolamine, n-C14:1) (periplasm) (EC 3.1.1.5), encoded by AM1_RS34805 and AM1_RS26860 and AM1_RS06440 and AM1_RS37310 and AM1_RS09605.
- H+ + Tetradecenoyl-ACP + 1-tetradec-7-enoyl-sn-glycerol 3-phosphate -> ACP + 1,2-ditetradec-7-enoyl-sn-glycerol 3-phosphate in the cytosol. 1-tetradec-7-enoyl-sn-glycerol 3-phosphate O-acyltransferase (n-C14:1) (EC 2.3.1.51), encoded by AM1_RS15020 and AM1_RS15930.
- ATP + 1,2-Diacyl-sn-glycerol ditetradec-7-enoyl <-> ADP + 1,2-ditetradec-7-enoyl-sn-glycerol 3-phosphate in the cytosol. diacylglycerol kinase (n-C14:1) (EC 2.7.1.107), encoded by AM1_RS06380.
- CTP + 1,2-ditetradec-7-enoyl-sn-glycerol 3-phosphate <-> PPi + H+ + CDP-1,2-ditetradec-7-enoylglycerol in the cytosol. CDP-diacylglycerol synthetase (n-C14:1) (EC 2.7.7.41), encoded by AM1_RS05120.
- 2 H+ + Octadecanoyl-ACP + 1-octadecanoyl-sn-glycerol 3-phosphate -> ACP + 1,2-dioctadecanoyl-sn-glycerol 3-phosphate in the cytosol. 1-octadecanoyl-sn-glycerol 3-phosphate O-acyltransferase (n-C18:0) (EC 2.3.1.51), encoded by AM1_RS15020 and AM1_RS15930.
- CTP + 1,2-dioctadecanoyl-sn-glycerol 3-phosphate <-> PPi + H+ + CDP-1,2-dioctadecanoylglycerol in the cytosol. CDP-diacylglycerol synthetase (n-C18:0) (EC 2.7.7.41), encoded by AM1_RS05120.
- L-Serine + CDP-1,2-dioctadecanoylglycerol -> CMP + 2 H+ + phosphatidylserine dioctadecanoyl in the cytosol. Phosphatidylserine syntase (n-C18:0) (EC 2.7.8.8), no gene assigned.
- 2 H+ + phosphatidylserine dioctadecanoyl -> CO2 + phosphatidylethanolamine dioctadecanoyl in the cytosol. Phosphatidylserine decarboxylase (n-C18:0) (EC 4.1.1.65), no gene assigned.
- ATP + 1,2-Diacyl-sn-glycerol dioctadecanoyl <-> ADP + 1,2-dioctadecanoyl-sn-glycerol 3-phosphate in the cytosol. diacylglycerol kinase (n-C18:0) (EC 2.7.1.107), encoded by AM1_RS06380.
- H2O + Glycerophosphocholine -> H+ + Glycerol-3-phosphate + Choline in the cytosol. sn-Glycero-3-phosphocholine glycerophosphohydrolase (EC 3.1.4.2, 3.1.4.46), encoded by AM1_RS24465 and AM1_RS38245 and AM1_RS05620. KEGG R01030.
- H2O + 2-Acyl-sn-glycero-3-phosphoglycerol tetradec-7-enoyl -> H+ + Glycerophosphoglycerol + tetradecenoate in the cytosol. Lysophospholipase L2 (2-acylglycerophosphoglycerol, n-C14:1) (EC 3.1.1.5), encoded by AM1_RS34805 and AM1_RS26860 and AM1_RS06440 and AM1_RS37310 and AM1_RS09605.
- H2O + 2-Acyl-sn-glycero-3-phosphoethanolamine tetradec-7-enoyl -> H+ + Glycerophosphoethanolamine + tetradecenoate in the cytosol. Lysophospholipase L2 (2-acylglycerophosphoethanolamine, n-C14:1) (EC 3.1.1.5), encoded by AM1_RS34805 and AM1_RS26860 and AM1_RS06440 and AM1_RS37310 and AM1_RS09605.
- H2O + H+ + L-2-Lysophosphatidylethanolamine -> Glycerophosphoethanolamine + ocdca in the cytosol. Lysophospholipase L1 (2-acylglycerophosphoethanolamine, n-C18:0) (periplasm) (EC 3.1.1.5), encoded by AM1_RS34805 and AM1_RS26860 and AM1_RS06440 and AM1_RS37310 and AM1_RS09605.
- H2O + 2-tetradec-7-enoyl-sn-glycerol 3-phosphate -> 2 H+ + Glycerol-3-phosphate + tetradecenoate in the cytosol. Lysophospholipase L2 (2-acylglycerophosphotidate, n-C14:1) (EC 3.1.1.5), encoded by AM1_RS34805 and AM1_RS26860 and AM1_RS06440 and AM1_RS37310 and AM1_RS09605.

Genes: AM1_RS34805, AM1_RS26860, AM1_RS06440, AM1_RS37310, AM1_RS09605, AM1_RS15020, AM1_RS15930, AM1_RS06380, AM1_RS05120, AM1_RS24465, AM1_RS38245, AM1_RS05620, AM1_RS21630, AM1_RS02880, AM1_RS19165, AM1_RS02300, AM1_RS07560, AM1_RS12220

Subsystem: Glycerophospholipid metabolism